One subsystem of tarmodel_candida (hongzhonglu/AlphaGEM), a genome-scale metabolic model of an organism or community that the file does not name: 19 reactions and 13 genes.
The model file names no subsystems; reactions are grouped by the subsystem or pathway that their identifiers have in BiGG, VMH, KEGG or MetaCyc, so a group may be only a fragment of its pathway.

1. 2-aceto-2-hydroxybutanoate synthase, EC 2.2.1.6
   pyruvate + 2-oxobutanoate + H+ → CO2 + (S)-2-acetyl-2-hydroxybutanoate  (mitochondrion)
   Genes: (A0A1D8PLB7 and A0A1D8PJF9) or A0A1D8PJF9
   Evidence: PMID 8972574

2. ketol-acid reductoisomerase (2-aceto-2-hydroxybutanoate), EC 1.1.1.86
   H+ + (S)-2-acetyl-2-hydroxybutanoate + NADPH → (2R,3R)-2,3-dihydroxy-3-methylpentanoate + NADP(+)  (mitochondrion)
   Genes: A0A1D8PPG7
   Evidence: PMID 3027658

3. dihydroxy-acid dehydratase (2,3-dihydroxy-3-methylpentanoate), EC 4.2.1.9
   (2R,3R)-2,3-dihydroxy-3-methylpentanoate → H2O + (S)-3-methyl-2-oxopentanoate  (mitochondrion)
   Genes: Q5AJY2
   Evidence: PMID 14576278

4. isoleucine transaminase, EC 2.6.1.42
   2-oxoglutarate + L-isoleucine ⇌ L-glutamate + (S)-3-methyl-2-oxopentanoate  (mitochondrion)
   Genes: A0A1D8PKB9 or A0A1D8PH42
   Evidence: PMID 8798704

5. leucine transaminase, EC 2.6.1.42
   L-leucine + 2-oxoglutarate ⇌ 4-methyl-2-oxopentanoate + L-glutamate  (mitochondrion)
   Genes: A0A1D8PKB9 or A0A1D8PH42
   Evidence: PMID 8798704

6. valine transaminase, mitochondiral, EC 2.6.1.42
   L-valine + 2-oxoglutarate ⇌ 3-methyl-2-oxobutanoate + L-glutamate  (mitochondrion)
   Genes: A0A1D8PKB9 or A0A1D8PH42
   Evidence: PMID 9748245

7. 2-isopropylmalate synthase, EC 2.3.3.13
   3-methyl-2-oxobutanoate + H2O + acetyl-CoA → H+ + 2-isopropylmalate + CoA  (mitochondrion)
   Genes: Q5AB86 or A0A1D8PIF8
   Evidence: PMID 6090272

8. 2-oxo-4-methyl-3-carboxypentanoate decarboxylation, EC 2.6.1.42
   (2S)-2-isopropyl-3-oxosuccinate + H+ → CO2 + 4-methyl-2-oxopentanoate  (mitochondrion)

9. 3-isopropylmalate dehydratase, EC 4.2.1.33
   (2R,3S)-3-isopropylmalate ⇌ H2O + 2-isopropylmaleic acid  (cytosol)
   Genes: A0A1D8PRP8
   Evidence: PMID 3071717

10. 2-isopropylmalate hydratase, EC 4.2.1.33
   H2O + 2-isopropylmaleic acid ⇌ 2-isopropylmalate  (cytosol)
   Genes: A0A1D8PRP8
   Evidence: PMID 3071717

11. 3-isopropylmalate dehydrogenase, EC 1.1.1.85
   (2R,3S)-3-isopropylmalate + NAD → (2S)-2-isopropyl-3-oxosuccinate + H+ + NADH  (cytosol)
   Genes: A0A1D8PQK5
   Evidence: PMID 6297759

12. 2-oxo-4-methyl-3-carboxypentanoate decarboxylation, EC 2.6.1.42
   (2S)-2-isopropyl-3-oxosuccinate + H+ → CO2 + 4-methyl-2-oxopentanoate  (cytosol)

13. leucine transaminase, EC 2.6.1.42
   L-leucine + 2-oxoglutarate ⇌ 4-methyl-2-oxopentanoate + L-glutamate  (cytosol)
   Genes: A0A1D8PKB9 or A0A1D8PH42
   Evidence: PMID 9748245

14. isoleucine transaminase, EC 2.6.1.42
   2-oxoglutarate + L-isoleucine ⇌ L-glutamate + (S)-3-methyl-2-oxopentanoate  (cytosol)
   Genes: A0A1D8PKB9 or A0A1D8PH42
   Evidence: PMID 8798704

15. valine transaminase, EC 2.6.1.42
   L-valine + 2-oxoglutarate ⇌ 3-methyl-2-oxobutanoate + L-glutamate  (cytosol)
   Genes: A0A1D8PKB9 or A0A1D8PH42
   Evidence: PMID 9748245

16. 2-isopropylmalate synthase, EC 2.3.3.13
   3-methyl-2-oxobutanoate + H2O + acetyl-CoA → H+ + 2-isopropylmalate + CoA  (cytosol)
   Genes: Q5AB86 or A0A1D8PIF8
   Evidence: PMID 6090272

17. dihydroxy-acid dehydratase (2,3-dihydroxy-3-methylbutanoate), EC 4.2.1.9
   (R)-2,3-dihydroxy-3-methylbutanoate → 3-methyl-2-oxobutanoate + H2O  (mitochondrion)
   Genes: Q5AJY2
   Evidence: PMID 14576278

18. L-threonine deaminase, EC 4.3.1.17, 4.3.1.19
   L-threonine → 2-oxobutanoate + ammonium  (cytosol)
   Genes: A0A1D8PKG0 or A0A1D8PGA8
   Evidence: PMID 1628804

19. succinyl-CoA:acetoacetate CoA-transferase, EC 2.8.3.5
   acetoacetate + succinyl-CoA → succinate + acetoacetyl-CoA  (cytosol)
   Genes: Q59Z19

Subsystem: Valine, leucine, and isoleucine metabolism